Model Exported from COBRA Toolbox (emilpaulitz/PCM): phosphatidylglycerol synthesis, chloroplast
Organism: an organism or community that the file does not name
6 reactions and 6 genes.

- O2, oxygen [chloroplast] + 2 H+, proton [chloroplast] + 2 Reduced ferredoxin [chloroplast] + [GP0401] PG(18:1(9Z)/16:0), prokaryotic [chloroplastMembrane] + 41.3382 prot_G00508 [chloroplast] => 2 H2O, water [chloroplast] + 2 Oxidized ferredoxin [chloroplast] + [GP0401] PG(18:1(9Z)/16:1(3E)), prokaryotic [chloroplastMembrane]. palmitoyl-glycerolipid 3-E-desaturase (EC 1.14.19.43), encoded by ATN13_2G22580.
- H2O, water [chloroplast] + [GP0501] PGP(18:1(9Z)/16:0), prokaryotic [chloroplastMembrane] + 0.374375 prot_G00659 [chloroplast] => Orthophosphate [chloroplast] + [GP0401] PG(18:1(9Z)/16:0), prokaryotic [chloroplastMembrane]. phosphatidylglycerol-phosphate phosphatase (EC 3.1.3.27), encoded by ATN13_3G54170.
- O2, oxygen [chloroplast] + 2 H+, proton [chloroplast] + 2 Reduced ferredoxin [chloroplast] + [GP0401] PG(18:1(9Z)/16:0), prokaryotic [chloroplastMembrane] + 49.8987 prot_G01026 [chloroplast] => 2 H2O, water [chloroplast] + 2 Oxidized ferredoxin [chloroplast] + [GP0401] PG(18:1(9Z)/16:1(3E)), prokaryotic [chloroplastMembrane]. palmitoyl-glycerolipid 3-E-desaturase (EC 1.14.19.43), encoded by ATN13_4G34090.
- O2, oxygen [chloroplast] + 2 H+, proton [chloroplast] + 2 Reduced ferredoxin [chloroplast] + [GP0401] PG(18:1(9Z)/16:1(3E)), prokaryotic [chloroplastMembrane] + 91.6688 prot_G01122 [chloroplast] => 2 H2O, water [chloroplast] + 2 Oxidized ferredoxin [chloroplast] + [GP0401] PG(18:2(9Z,12Z)/16:1(3E)), prokaryotic [chloroplastMembrane]. omega-6 fatty acid desaturase, chloroplastic (EC 1.14.19.23), encoded by ATN13_4G38080.
- O2, oxygen [chloroplast] + 2 H+, proton [chloroplast] + 2 Reduced ferredoxin [chloroplast] + [GP0401] PG(18:2(9Z,12Z)/16:1(3E)), prokaryotic [chloroplastMembrane] + 70.4363 prot_G00729 [chloroplast] => 2 H2O, water [chloroplast] + 2 Oxidized ferredoxin [chloroplast] + [GP0401] PG(18:3(9Z,12Z,15Z)/16:1(3E)), prokaryotic [chloroplastMembrane]. sn-2 acyl-lipid omega-3 desaturase, chloroplastic (EC 1.14.19.35), encoded by ATN13_3G20070.
- O2, oxygen [chloroplast] + 2 H+, proton [chloroplast] + 2 Reduced ferredoxin [chloroplast] + [GP0401] PG(18:2(9Z,12Z)/16:1(3E)), prokaryotic [chloroplastMembrane] + 69.0637 prot_G01411 [chloroplast] => 2 H2O, water [chloroplast] + 2 Oxidized ferredoxin [chloroplast] + [GP0401] PG(18:3(9Z,12Z,15Z)/16:1(3E)), prokaryotic [chloroplastMembrane]. sn-2 acyl-lipid omega-3 desaturase, chloroplastic (EC 1.14.19.35), encoded by ATN13_5G14340.